Path2Models BMID000000142389: Valine, leucine and isoleucine biosynthesis
Organism: Arthrospira platensis (strain NIES-39 / IAM M-135)
24 reactions and 14 genes.
The model assigns no subsystems; reactions are grouped by the KEGG pathway of their KEGG reaction, so a group may be only a fragment of its pathway. Arrows are two-way because the pipeline did not curate directions.

1. R03898 (MNXR15483_i), EC 4.2.1.35
   H2O + citraconate(2-) ⇌ D-erythro-3-methylmalate(2-)  (intracellular)
   Genes: NIES39_R01360 or NIES39_R01370

2. (2R,3S)-3-methylmalate:NAD+ oxidoreductase (MNXR14719_i), EC 1.1.1.85, 1.1.1.n5
   NADH(2-) + CO(2) + 2-oxobutanoate ⇌ D-erythro-3-methylmalate(2-) + NAD(+)  (intracellular)
   Genes: NIES39_B00890

3. 3-Isopropylmalate:NAD+ oxidoreductase (MNXR3132_i), EC 1.1.1.85
   H(+) + NADH(2-) + (2S)-2-isopropyl-3-oxosuccinate(2-) ⇌ NAD(+) + (2R,3S)-3-isopropylmalate(2-)  (intracellular)
   Genes: NIES39_B00890

4. 3-Isopropylmalate hydro-lyase (MNXR3133_i), EC 4.2.1.33
   (2R,3S)-3-isopropylmalate(2-) ⇌ 2-isopropylmaleate(2-) + H2O  (intracellular)
   Genes: NIES39_R01360 or NIES39_R01370

5. 2-Isopropylmalate hydro-lyase (MNXR3134_i), EC 4.2.1.33
   (2S)-2-isopropylmalate(2-) ⇌ 2-isopropylmaleate(2-) + H2O  (intracellular)
   Genes: NIES39_R01360 or NIES39_R01370

6. L-leucine:NAD+ oxidoreductase (deaminating) (MNXR5732_i), EC 1.4.1.9
   H(+) + NADH(2-) + NH4(+) + 4-methyl-2-oxopentanoate ⇌ L-leucine zwitterion + H2O + NAD(+)  (intracellular)
   Genes: NIES39_E00230

7. L-Leucine:2-oxoglutarate aminotransferase (MNXR31792_i), EC 2.6.1.42, 2.6.1.6, 2.6.1.67
   4-methyl-2-oxopentanoate + L-glutamate ⇌ L-leucine zwitterion + 2-oxoglutarate  (intracellular)
   Genes: NIES39_E00230

8. L-Valine:2-oxoglutarate aminotransferase (MNXR32586_i), EC 2.6.1.42, 2.6.1.6
   3-methyl-2-oxobutanoate + L-glutamate ⇌ L-valine zwitterion + 2-oxoglutarate  (intracellular)
   Genes: NIES39_E00230 or NIES39_K03790

9. L-Isoleucine:2-oxoglutarate aminotransferase (MNXR31743_i), EC 2.6.1.42, 2.6.1.67
   2-oxoglutarate + L-isoleucine zwitterion ⇌ (S)-3-methyl-2-oxovalerate + L-glutamate  (intracellular)
   Genes: NIES39_E00230

10. (R)-2,3-Dihydroxy-3-methylpentanoate hydro-lyase (MNXR1536_i), EC 4.2.1.9
   H2O + (S)-3-methyl-2-oxovalerate ⇌ (2R,3R)-2,3-dihydroxy-3-methylpentanoate  (intracellular)
   Genes: NIES39_C04240

11. (R)-2,3-Dihydroxy-3-methylpentanoate:NADP+ oxidoreductase (isomerizing) (MNXR15892_i), EC 1.1.1.86
   H(+) + (R)-3-hydroxy-3-methyl-2-oxopentanoate + NADPH ⇌ (2R,3R)-2,3-dihydroxy-3-methylpentanoate + NADP(+)  (intracellular)
   Genes: NIES39_K02910

12. (R)-2,3-Dihydroxy-3-methylbutanoate:NADP+ oxidoreductase (isomerizing) (MNXR15675_i), EC 1.1.1.86
   H(+) + 3-hydroxy-3-methyl-2-oxobutanoate + NADPH ⇌ NADP(+) + 2,3-dihydroxy-3-methylbutanoate  (intracellular)
   Genes: NIES39_K02910

13. 2,3-Dihydroxy-3-methylbutanoate hydro-lyase (MNXR1535_i), EC 4.2.1.9
   2,3-dihydroxy-3-methylbutanoate ⇌ H2O + 3-methyl-2-oxobutanoate  (intracellular)
   Genes: NIES39_C04240

14. acetyl-CoA:3-methyl-2-oxobutanoate C-acetyltransferase (thioester-hydrolysing, carboxymethyl-forming) (MNXR3135_i), EC 2.3.3.13, 4.1.3.12
   H2O + acetyl-CoA(4-) + 3-methyl-2-oxobutanoate ⇌ H(+) + CoA + (2S)-2-isopropylmalate(2-)  (intracellular)
   Genes: NIES39_A01060 or NIES39_D06240

15. L-Valine:pyruvate aminotransferase (MNXR5342_i), EC 2.6.1.66
   3-methyl-2-oxobutanoate + L-alanine zwitterion ⇌ L-valine zwitterion + pyruvate  (intracellular)
   Genes: NIES39_K03790 or NIES39_E00230

16. pyruvate:2-oxobutanoate acetaldehydetransferase (decarboxylating) (MNXR385_i), EC 2.2.1.6, 4.1.3.18
   H(+) + 2-oxobutanoate + pyruvate ⇌ (S)-2-hydroxy-2-ethyl-3-oxobutanoate + CO(2)  (intracellular)
   Genes: NIES39_C00580 or NIES39_K02140 or NIES39_L06130

17. (S)-2-Aceto-2-hydroxybutanoate:NADP+ oxidoreductase (isomerizing) (MNXR15893_i), EC 1.1.1.86, 5.4.99.3
   (S)-2-hydroxy-2-ethyl-3-oxobutanoate ⇌ (R)-3-hydroxy-3-methyl-2-oxopentanoate  (intracellular)
   Genes: NIES39_K02910

18. pyruvate:pyruvate acetaldehydetransferase (decarboxylating) (MNXR392_i), EC 2.2.1.6, 4.1.3.18
   H(+) + 2 pyruvate ⇌ CO(2) + 2-acetyllactate  (intracellular)
   Genes: NIES39_C00580 or NIES39_K02140 or NIES39_L06130

19. 2-Acetolactate methylmutase (MNXR6714_i), EC 1.1.1.86, 5.4.99.3
   3-hydroxy-3-methyl-2-oxobutanoate ⇌ 2-acetyllactate  (intracellular)
   Genes: NIES39_K02910

20. R01652 (MNXR3962_i), EC 1.1.1.85
   H(+) + (2S)-2-isopropyl-3-oxosuccinate(2-) ⇌ CO(2) + 4-methyl-2-oxopentanoate  (intracellular)
   Genes: NIES39_B00890

21. L-Valine:NAD+ oxidoreductase(deaminating) (MNXR14818_i), EC 1.4.1.23, 1.4.1.9
   H(+) + NADH(2-) + NH4(+) + 3-methyl-2-oxobutanoate ⇌ L-valine zwitterion + H2O + NAD(+)  (intracellular)
   Genes: NIES39_E00230 or NIES39_K03790

22. L-Isoleucine:NAD+ oxidoreductase(deaminating) (MNXR14982_i), EC 1.4.1.9
   H2O + L-isoleucine zwitterion + NAD(+) ⇌ H(+) + NADH(2-) + NH4(+) + (S)-3-methyl-2-oxovalerate  (intracellular)
   Genes: NIES39_E00230

23. L-threonine ammonia-lyase (2-oxobutanoate-forming) (MNXR5058_i), EC 4.3.1.19
   NH4(+) + 2-oxobutanoate ⇌ L-threonine zwitterion  (intracellular)
   Genes: NIES39_E02800 or NIES39_L05660

24. (R)-2-Methylmalate hydro-lyase (MNXR7636_i), EC 4.2.1.35
   H2O + citraconate(2-) ⇌ D-citramalate(2-)  (intracellular)
   Genes: NIES39_R01360 or NIES39_R01370

Genes: NIES39_E02800, NIES39_L05660, NIES39_E00230, NIES39_K03790, NIES39_R01360, NIES39_R01370, NIES39_B00890, NIES39_K02910, NIES39_A01060, NIES39_D06240, NIES39_C04240, NIES39_C00580, NIES39_K02140, NIES39_L06130